Pentose and glucuronate interconversions in an organism or community that the file does not name
Subsystem of Pseudomonas_E_yamanorum_MAG_01_testmultiplegenomes (TheMEMOLab/SalmonMicrobialGenomeAtlas_SMGA), a genome-scale metabolic model of an organism or community that the file does not name. It holds 5 reactions and 5 genes.

1. 2,5-dioxopentanoate:NADP+ 5-oxidoreductase (25DOPOX)
   2,5-Dioxopentanoate + H2O + NADP+ ⇌ 2-Oxoglutarate + 2 H+ + NADPH  (cytosol)
   Genes: Pseudomonas_E_yamanorum_MAG_01__testmultiplegenomes.RAST.CDS.324

2. 6-phospho-D-gluconate:NADP+ 2-oxidoreductase (6PGCNOR)
   6-Phospho-D-gluconate + NADP+ ⇌ 6-Phospho-2-dehydro-D-gluconate + H+ + NADPH  (cytosol)
   Genes: Pseudomonas_E_yamanorum_MAG_01__testmultiplegenomes.RAST.CDS.3488

3. UDP-4-amino-4-deoxy-L-arabinose formyltransferase (UDPADAFT)
   10-Formyltetrahydrofolate + UDP-4-amino-4-deoxy-L-arabinose ⇌ H+ + 5,6,7,8-Tetrahydrofolate + Uridine 5-diphospho-beta-(4-deoxy-4-formamido-L-arabinose)  (cytosol)
   Genes: Pseudomonas_E_yamanorum_MAG_01__testmultiplegenomes.RAST.CDS.352

4. UDPglucoseNAD+ oxidoreductase (UDPGDr)
   H2O + 2 NAD+ + UDPglucose ⇌ 3 H+ + 2 NADH + UDP-D-glucuronate  (cytosol)
   Genes: Pseudomonas_E_yamanorum_MAG_01__testmultiplegenomes.RAST.CDS.1614

5. xylose isomerase (XYLI1), EC 5.3.1.5
   aldehydo-D-xylose ⇌ D-xylulose  (cytosol)
   Genes: Pseudomonas_E_yamanorum_MAG_01__testmultiplegenomes.RAST.CDS.2114

Genes: Pseudomonas_E_yamanorum_MAG_01__testmultiplegenomes.RAST.CDS.324, Pseudomonas_E_yamanorum_MAG_01__testmultiplegenomes.RAST.CDS.3488, Pseudomonas_E_yamanorum_MAG_01__testmultiplegenomes.RAST.CDS.352, Pseudomonas_E_yamanorum_MAG_01__testmultiplegenomes.RAST.CDS.1614, Pseudomonas_E_yamanorum_MAG_01__testmultiplegenomes.RAST.CDS.2114